C5-Branched dibasic acid metabolism in Mycobacterium indicus pranii MTCC 9506
Subsystem of Path2Models BMID000000142069, a genome-scale metabolic model of Mycobacterium indicus pranii MTCC 9506. It holds 5 reactions and 12 genes.
The model assigns no subsystems; reactions are grouped by the KEGG pathway of their KEGG reaction, so a group may be only a fragment of its pathway. Arrows are two-way because the pipeline did not curate directions.

reaction | equation | compartment | EC | gene rule | PMID
R03898 | H2O + citraconate(2-) ⇌ D-erythro-3-methylmalate(2-) | intracellular | 4.2.1.35 | MIP_05531 or MIP_05532 | -
(2R,3S)-3-methylmalate:NAD+ oxidoreductase | NADH(2-) + CO(2) + 2-oxobutanoate ⇌ D-erythro-3-methylmalate(2-) + NAD(+) | intracellular | 1.1.1.85, 1.1.1.n5 | MIP_05543 | -
(R)-2-Methylmalate hydro-lyase | H2O + citraconate(2-) ⇌ D-citramalate(2-) | intracellular | 4.2.1.35 | MIP_05531 or MIP_05532 | -
pyruvate:pyruvate acetaldehydetransferase (decarboxylating) | H(+) + 2 pyruvate ⇌ CO(2) + 2-acetyllactate | intracellular | 2.2.1.6, 4.1.3.18 | MIP_01018 or MIP_03909 or MIP_05485 or MIP_05553 or MIP_05555 or MIP_06481 or MIP_07330 | -
Itaconate:CoA ligase (ADP-forming) | CoA + itaconate(2-) + ATP ⇌ itaconyl-CoA(5-) + ADP + phosphate | intracellular | 6.2.1.5 | MIP_01565 or MIP_01567 | -

Genes: MIP_05531, MIP_05532, MIP_05543, MIP_01018, MIP_03909, MIP_05485, MIP_05553, MIP_05555, MIP_06481, MIP_07330, MIP_01565, MIP_01567